AGORA2 Escherichia coli 96 0497: Alanine and aspartate metabolism
Organism: Escherichia coli 96 0497
12 reactions and 18 genes.

1. Alanine Racemase, EC 5.1.1.1
   L-alanine <-> D-alanine  (cytosol)
   Genes: 869677.4.1264.peg or 869677.4.4358.peg

2. D-alanine--D-alanine ligase (EC 6.3.2.4)
   2 D-alanine + ATP -> ADP + D-Alanyl-D-alanine + H+ + phosphate  (cytosol)

3. D-Amino acid dehydrogenase, EC 1.4.99.1
   D-alanine + FAD + H2O -> FADH2 + Ammonium + Pyruvate  (cytosol)
   Genes: EC960497_RS16935 or WP_001266908.1

4. N-Acetyl-L-Aspartate Amidohydrolase, EC 3.5.1.15
   N-acetyl-L-aspartate(2-) + H2O -> Acetate + L-aspartate  (cytosol)
   Genes: EC960497_RS14120

5. Argininosuccinate Synthase, EC 6.3.4.5
   L-aspartate + ATP + L-citrulline -> AMP + N(omega)-(L-Arginino)succinate + H+ + Diphosphate  (cytosol)
   Genes: 869677.4.3432_23.peg

6. Argininosuccinate Lyase, EC 4.3.2.1
   N(omega)-(L-Arginino)succinate <-> L-arginine + Fumarate  (cytosol)
   Genes: 869677.4.1176_25.peg or 869677.4.4265_26.peg

7. Asparagine Synthase (Glutamine-Hydrolysing), EC 6.3.5.4
   L-aspartate + ATP + L-glutamine + H2O -> AMP + L-asparagine + L-glutamate + H+ + Diphosphate  (cytosol)
   Genes: 869677.4.543_11.peg

8. L Aspartate ammonia ligase ADP forming
   L-aspartate + ATP + Ammonium <-> ADP + L-asparagine + H+ + phosphate  (cytosol)
   Genes: EC960497_RS07725

9. L-Asparagine Amidohydrolase / Cyanoamino Acid Metabolism / Nitrogen Metabolism Ec:3.5.1.1 Ec:3.5.1.38
   L-asparagine + H2O -> L-aspartate + Ammonium  (cytosol)
   Genes: 869677.4.1867_16.peg or 869677.4.3110_15.peg

10. asparagine synthetase, EC 6.3.1.1
   L-aspartate + ATP + Ammonium -> AMP + L-asparagine + H+ + Diphosphate  (cytosol)
   Genes: 869677.4.4012.peg

11. L-aspartase, EC 4.3.1.1
   L-aspartate -> Fumarate + Ammonium  (cytosol)
   Genes: EC960497_RS01900 or WP_000069437.1

12. Aspartate Transaminase, EC 2.6.1.1
   2-Oxoglutarate + L-aspartate <-> L-glutamate + Oxaloacetate  (cytosol)
   Genes: 869677.4.1558.peg or 869677.4.4635.peg or 869677.4.798.peg